Methylglyoxal Metabolism in an organism or community that the file does not name
Subsystem of B3M02 (sirno/niche_expansion_data), a genome-scale metabolic model of an organism or community that the file does not name. It holds 4 reactions and 10 genes.
The model file names no subsystems; reactions are grouped by the subsystem or pathway that their identifiers have in BiGG, VMH, KEGG or MetaCyc, so a group may be only a fragment of its pathway.

1. Methylglyoxal synthase (MGSA), EC 4.2.3.3
   Dihydroxyacetone phosphate -> Methylglyoxal + Phosphate  (cytosol)
   Genes: SEED_fig_6666666_336701_peg_1539 or SEED_fig_6666666_336701_peg_1734 (can also be spontaneous)

2. Aldose reductase (methylglyoxal) (ALR2), EC 1.1.1.-
   H+ + Methylglyoxal + Nicotinamide adenine dinucleotide phosphate - reduced -> Acetol + Nicotinamide adenine dinucleotide phosphate  (cytosol)
   Genes: SEED_fig_6666666_336701_peg_1496 or SEED_fig_6666666_336701_peg_2117 or SEED_fig_6666666_336701_peg_2141

3. Lactoylglutathione lyase (LGTHL), EC 4.4.1.5
   Reduced glutathione + Methylglyoxal -> (R)-S-Lactoylglutathione  (cytosol)
   Genes: SEED_fig_6666666_336701_peg_2894 or SEED_fig_6666666_336701_peg_2930 or SEED_fig_6666666_336701_peg_355

4. Hydroxyacylglutathione hydrolase (GLYOX), EC 3.1.2.6
   H2O + (R)-S-Lactoylglutathione -> Reduced glutathione + H+ + D-Lactate  (cytosol)
   Genes: SEED_fig_6666666_336701_peg_1320 or SEED_fig_6666666_336701_peg_3249

Genes: SEED_fig_6666666_336701_peg_1496, SEED_fig_6666666_336701_peg_2117, SEED_fig_6666666_336701_peg_2141, SEED_fig_6666666_336701_peg_1320, SEED_fig_6666666_336701_peg_3249, SEED_fig_6666666_336701_peg_2894, SEED_fig_6666666_336701_peg_2930, SEED_fig_6666666_336701_peg_355, SEED_fig_6666666_336701_peg_1539, SEED_fig_6666666_336701_peg_1734